One subsystem of AGORA2 Acinetobacter baumannii MDR TJ, a genome-scale metabolic model of Acinetobacter baumannii MDR TJ, version 2.01: 10 reactions and 9 genes.

reaction | equation | compartment | EC | gene rule | PMID
Erythrose 4-phosphate dehydrogenase | D-Erythrose 4-phosphate + H2O + NAD+ ⇌ 4-Phospho-D-erythronate + 2 H+ + NADH | cytosol | 1.2.1.72 | 889738.3.2764.peg | -
Erythronate 4-phosphate (4per) dehydrogenase | 4-Phospho-D-erythronate + NAD+ ⇌ H+ + NADH + 2-Oxo-3-hydroxy-4-phosphobutanoate | cytosol | 1.1.1.290 | 889738.3.1055_3.peg or 889738.3.2021_4.peg | -
O-Phospho-4-hydroxy-L-threonine:2-oxoglutarate aminotransferase | L-glutamate + 2-Oxo-3-hydroxy-4-phosphobutanoate ⇌ 2-Oxoglutarate + O-Phospho-4-hydroxy-L-threonine | cytosol | 2.6.1.52 | 889738.3.1079.peg | -
4-Hydroxy-L-threonine synthase | H2O + O-Phospho-4-hydroxy-L-threonine → 4-Hydroxy-L-threonine + phosphate | cytosol | 4.2.3.1 | ABTJ_RS17475 | -
NAD-dependent threonine 4-phosphate dehydrogenase | NAD+ + O-Phospho-4-hydroxy-L-threonine ⇌ 2-Amino-3-oxo-4-phosphonooxybutyrate + H+ + NADH | cytosol | 1.1.1.262 | 889738.3.732_6.peg | -
pyridoxine 5-phosphate synthase | 3-Amino-2-oxopropyl phosphate + 1-deoxy-D-xylulose 5-phosphate → 2 H2O + H+ + Pyridoxine 5-phosphate + phosphate | cytosol | 2.6.99.2 | 889738.3.1148.peg | -
Pyridoxine 5-Phosphate Oxidase | O2 + Pyridoxine 5-phosphate → Hydrogen peroxide + Pyridoxal 5-phosphate | cytosol | 1.4.3.5 | 889738.3.412.peg | -
pyridoxine 5-phosphate oxidase (anaerboic | NAD+ + Pyridoxine 5-phosphate → H+ + NADH + Pyridoxal 5-phosphate | cytosol | 1.4.3.5 | - | -
Pyridoxine biosynthesis glutamine amidotransferase | Glyceraldehyde 3-phosphate + L-glutamine + D-ribulose 5-phosphate(2-) → L-glutamate + 3 H2O + H+ + phosphate + Pyridoxal 5-phosphate | cytosol | 2.4.2.- | - | -
Pyridoxamine 5-Phosphate Oxidase | H2O + O2 + Pyridoxamine 5-phosphate → Hydrogen peroxide + Ammonium + Pyridoxal 5-phosphate | cytosol | 1.4.3.5 | ABTJ_RS00820 | -

Genes: ABTJ_RS17475, 889738.3.2764.peg, 889738.3.1079.peg, 889738.3.412.peg, 889738.3.1148.peg, 889738.3.1055_3.peg, 889738.3.2021_4.peg, 889738.3.732_6.peg, ABTJ_RS00820

Subsystem: Vitamin B6 metabolism